# Carbapenem biosynthesis - Haemophilus influenzae C486
KEGG pathway hic00332
Organism: Haemophilus influenzae C486 (Prokaryotes > Bacteria > other Gammaproteobacteria > Haemophilus)
Projected from a reference pathway through KEGG orthologs, so not all of it need apply to this organism.
Class: Metabolism > Biosynthesis of other secondary metabolites

## Reactions
L-Glutamate => L-Glutamyl 5-phosphate. ATP + L-Glutamate <=> ADP + L-Glutamyl 5-phosphate (R00239, EC 2.7.2.11). Catalysed by glutamate 5-kinase: proB (NTHIC486_00081).
L-Glutamyl 5-phosphate => L-Glutamate 5-semialdehyde. L-Glutamate 5-semialdehyde + Orthophosphate + NADP+ <=> L-Glutamyl 5-phosphate + NADPH + H+ (R03313, EC 1.2.1.41). Catalysed by glutamate-5-semialdehyde dehydrogenase: proA (NTHIC486_01419).
